Valine, leucine and isoleucine degradation in Staphylococcus sp. SM3655
Subsystem of 2807625.3 (emmamglass/PATHGENN), a genome-scale metabolic model of Staphylococcus sp. SM3655. It holds 14 reactions and 11 genes.
The model file names no subsystems; reactions are grouped by the subsystem or pathway that their identifiers have in BiGG, VMH, KEGG or MetaCyc, so a group may be only a fragment of its pathway.
The model names genes by KEGG entries, such as sam:MW1861. These are probably homologs, not this organism's own genes.

reaction | equation | compartment | EC | gene rule | PMID
(S)-Methylmalonate semialdehyde:NAD+ oxidoreductase | 3-Oxo-2-methylpropanoate + H2O + NAD <-> Methylmalonate + NADH + 2 H+ | cytosol | 1.2.1.3 | sam:MW1861 or sau:SA0162 or sam:MW2046 | -
Acetyl-Coa C-Acyltransferase | 2-Methylacetoacetyl-CoA + CoA <-> Acetyl-CoA + Propionyl-CoA | cytosol | 2.3.1.16, 2.3.1.9 | sau:SA0223 | -
(S)-3-Hydroxyisobutyryl-CoA hydro-lyase | Methacrylyl-CoA + H2O <-> (S)-3-Hydroxyisobutyryl-CoA | cytosol | 4.2.1.17 | dex:HWD60_13890 | -
Enoyl-Coa Hydratase, 3-Hydroxyisovaleryl-Coa Forming | H2O + Dimethylacryloyl-CoA <-> 3-Hydroxyisovaleryl-CoA | cytosol | 4.2.1.17 | dex:HWD60_13890 | -
Unsaturated Acyl-Coa Hydratase | 2-methyl-3-hydroxy-butyryl-CoA <-> Tiglyl-CoA + H2O | cytosol | 4.2.1.17 | dex:HWD60_13890 | -
Valine Transaminase | 2-Oxoglutarate + L-Valine <-> L-Glutamate + 3-Methyl-2-oxobutanoate | cytosol | 2.6.1.42, 2.6.1.6 | sue:SAOV_0589 | -
Isoleucine Transaminase | L-Isoleucine + 2-Oxoglutarate <-> L-Glutamate + 3MOP | cytosol | 2.6.1.42 | sue:SAOV_0589 | -
BRANCHED-CHAINAMINOTRANSFERLEU-RXN | L-Leucine + 2-Oxoglutarate <-> L-Glutamate + 4MOP | cytosol | 2.6.1.42, 2.6.1.6, 2.6.1.67 | sue:SAOV_0589 | -
3-methyl-2-oxobutanoate dehydrogenase, 4-Methyl-2-oxopentanoate transforming | 4MOP + TPP + H+ <-> 3-Methyl-1-hydroxybutyl-TPP + CO2 | cytosol | 1.2.4.4 | sta:STHERM_c19760 or sac:SACOL1561 or sau:SA1348 | -
3-methyl-2-oxobutanoate dehydrogenase, 3-Methyl-2-oxopentanoate transforming | 3MOP + TPP + H+ <-> 2-Methyl-1-hydroxybutyl-TPP + CO2 | cytosol | 1.2.4.4 | sta:STHERM_c19760 or sac:SACOL1561 or sau:SA1348 | -
3-methyl-2-oxobutanoate dehydrogenase | TPP + H+ + 3-Methyl-2-oxobutanoate <-> CO2 + 2-Methyl-1-hydroxypropyl-TPP | cytosol | 1.2.4.4 | sta:STHERM_c19760 or sac:SACOL1561 or sau:SA1348 | -
3-methyl-2-oxobutanoate dehydrogenase, 2-Methyl-1-hydroxypropyl-ThPP transforming | 2-Methyl-1-hydroxypropyl-TPP + Lipoamide <-> TPP + S-(2-Methylpropionyl)-dihydrolipoamide | cytosol | 1.2.4.4 | sta:STHERM_c19760 or sac:SACOL1561 or sau:SA1348 | -
Dihydrolipoyllysine-Residue (2-Methylpropanoyl)Transferase, Isobutyryl-Coa Forming | CoA + S-(2-Methylpropionyl)-dihydrolipoamide <-> Isobutyryl-CoA + Dihydrolipoamide | cytosol | 2.3.1.168 | sao:SAOUHSC_01611 | -
3-Hydroxy-2-methylpropanoate:NAD+ oxidoreductase | (2R)-3-hydroxy-2-methylpropanoate + NAD <-> (2S)-2-methyl-3-oxopropanoate + NADH + H+ | cytosol | 1.1.1.31, 1.1.1.35 | rhj:HZY79_16025 | -